AGORA2 Streptococcus intermedius F0413: Pyruvate metabolism
Organism: Streptococcus intermedius F0413
17 reactions and 27 genes.

1. acetate kinase, EC 2.7.2.1
   Acetate + ATP ⇌ Acetyl phosphate + ADP  (cytosol)
   Genes: HMPREF9177_RS05685 or WP_003073996.1
   MetaNetX MNXR390

2. phosphotransacetylase, EC 2.3.1.8
   Acetyl-CoA + phosphate ⇌ Acetyl phosphate + CoA  (cytosol)
   Genes: HMPREF9177_RS01295 or WP_003072304.1
   MetaNetX MNXR4502

3. (R)-Acetoin racemase
   (R)-Acetoin ⇌ (S)-Acetoin  (cytosol)
   Genes: WP_003074711.1 or HMPREF9177_RS07545

4. alcohol dehydrogenase (glycerol), EC 1.1.1.1
   D-Glyceraldehyde + H+ + NADH ⇌ Glycerol + NAD+  (cytosol)
   Genes: HMPREF9177_RS08370 or HMPREF9177_RS05320 or HMPREF9177_RS09015
   MetaNetX MNXR68334

5. S lactate acetaldehyde lyase formate forming
   L-lactate → Acetaldehyde + Formate  (cytosol)
   Genes: HMPREF9177_RS02715

6. acetaldehyde dehydrogenase (acetylating), EC 1.2.1.10
   Acetaldehyde + CoA + NAD+ ⇌ Acetyl-CoA + H+ + NADH  (cytosol)
   Genes: HMPREF9177_RS08370
   MetaNetX MNXR353

7. Acetyl-CoA:carbon-dioxide ligase (ADP-forming), EC 6.4.1.2
   Acetyl-CoA + Carboxybiotin-carboxyl-carrier protein → Holocarboxylase (biotin covalent bound to Lys residue of apoC) + Malonyl-CoA  (cytosol)
   Genes: HMPREF9177_RS05360 and HMPREF9177_RS05355
   MetaNetX MNXR48676

8. Pyruvate-flavodoxin oxidoreductase (EC 1.2.7.-), EC 1.2.7.1
   Acetyl-CoA + CO2 + Reduced ferredoxin ⇌ CoA + Oxidized ferredoxin + H+ + Pyruvate  (cytosol)
   Genes: HMPREF9177_RS03275
   MetaNetX MNXR84837

9. 2-aceto-2-hydroxybutanoate synthase, EC 2.2.1.6
   2-Oxobutanoate + H+ + Pyruvate → (S)-2-Aceto-2-hydroxybutanoate + CO2  (cytosol)
   Genes: WP_003072089.1
   MetaNetX MNXR76182

10. pyruvate formate lyase, EC 2.3.1.54
   CoA + Pyruvate → Acetyl-CoA + Formate  (cytosol)
   Genes: (HMPREF9177_RS07345 or HMPREF9177_RS03800) or (HMPREF9177_RS03830 or HMPREF9177_RS04580)
   MetaNetX MNXR4175

11. L-Lactate dehydrogenase, irreversible
   2 Ferricytochrome c + L-lactate → 2 Ferrocytochrome C + 2 H+ + Pyruvate  (cytosol)
   Genes: HMPREF9177_RS02515 or DQN42_RS04740

12. L-Lactate dehydrogenase (ubiquinone), EC 1.1.2.3
   L-lactate + Ubiquinone-8 → Pyruvate + Ubiquinol-8  (cytosol)
   Genes: DQN42_RS04740 or HMPREF9177_RS02515
   MetaNetX MNXR55668

13. L-Lactate dehydrogenase (menaquinone), EC 1.1.2.3
   L-lactate + Menaquinone 8 → Menaquinol 8 + Pyruvate  (cytosol)
   Genes: DQN42_RS04740 or HMPREF9177_RS02515
   MetaNetX MNXR69304

14. phosphoenolpyruvate carboxylase, reversible, EC 4.1.1.31
   H+ + Oxaloacetate + phosphate ⇌ CO2 + H2O + Phosphoenolpyruvate  (cytosol)
   Genes: WP_003073115.1 or HMPREF9177_RS03500
   MetaNetX MNXR4381

15. Pyrophosphate:acetate phosphotransferase
   Acetate + Diphosphate → Acetyl phosphate + phosphate  (cytosol)
   Genes: HMPREF9177_RS04070 or arcC
   MetaNetX MNXR8294

16. Hydroxyacylglutathione Hydrolase, EC 3.1.2.6
   H2O + (R)-S-lactoylglutathionate(1-) → Reduced glutathione + H+ + D-lactate  (cytosol)
   Genes: HMPREF9177_RS03915
   Rhea 25248; KEGG R01736; MetaNetX MNXR100353

17. Lactoylglutathione Lyase, EC 4.4.1.5
   Reduced glutathione + methylglyoxal → (R)-S-lactoylglutathionate(1-)  (cytosol)
   Genes: HMPREF9177_RS01545 or WP_003072397.1
   Rhea 19072; KEGG R02530; MetaNetX MNXR100355